ecModel (SysBioChalmers/EnzymeConstrained_humanModels): Triacylglycerol synthesis
Organism: Homo sapiens
8 reactions and 21 genes.
The model file names no subsystems; reactions are grouped by the subsystem or pathway that their identifiers have in BiGG, VMH, KEGG or MetaCyc, so a group may be only a fragment of its pathway.

1. 1-Acylglycerol-3-Phosphate O-Acyltransferase 1 (arm) (arm_AGPAT1)
   2 H+ + R Total 2 Coenzyme A + Lysophosphatidic Acid -> pmet_AGPAT1  (cytosol)
   Genes: AGPAT4 or MBOAT2 or AGPAT5 or GPAT4 or AGPAT3 or AGPAT2 or AGPAT1

2. Diacylglycerol Acyltransferase (arm) (arm_DGAT)
   1,2-diacylglycerol-LD-TAG pool + R Total 3 Coenzyme A -> pmet_DGAT  (cytosol)
   Genes: DGAT2 or DGAT1

3. Dihydroxyacetone Phosphate Acyltransferase (No1) (DHAPANo1)
   DHAP [cytosol] + R Total Coenzyme A [cytosol] + 0.0881296 prot_O15228 [extracellular] -> acylglycerone-phosphate [cytosol] + CoA [cytosol]
   Genes: GNPAT

4. Glycerol-3-Phosphate Acyltransferase (arm) (arm_GPAM_hs)
   sn-glycerol-3-phosphate + R Total Coenzyme A -> pmet_GPAM  (cytosol)
   Genes: GPAM or MBOAT2

5. Lipase (arm) (arm_LPS)
   H2O + TAG-VLDL pool -> pmet_LPS  (cytosol)
   Genes: PNPLA3 or LIPC or CEL or LPL

6. Lipase (No1) (LPS2No1)
   1,2-diacylglycerol-LD-TAG pool [cytosol] + H2O [cytosol] + 5.76358e-07 prot_P06858 [extracellular] -> 1-acylglycerol-3P-LD-TG1 pool [cytosol] + H+ [cytosol] + R Total [cytosol]
   Genes: LPL

7. Phospholipase (No1) (LPS4eNo1)
   H2O + PG-CL pool + 1.32749e-08 prot_Q9NZ20 -> H+ + 1 Acyl Phosphoglycerol + R Total 2 Position  (extracellular)
   Genes: PLA2G3

8. Lipase (arm) (arm_LPSe)
   H2O + TAG-VLDL pool -> pmet_LPSe  (extracellular)
   Genes: LIPG or LIPC or LPL or PNLIP or LIPF or PNLIPRP1 or PNLIPRP2

Genes: AGPAT4, MBOAT2, AGPAT5, GPAT4, AGPAT3, AGPAT2, AGPAT1, DGAT2, DGAT1, GNPAT, GPAM, PNPLA3, LIPC, CEL, LPL, PLA2G3, LIPG, PNLIP, LIPF, PNLIPRP1, PNLIPRP2